N-glycan degradation in Lactobacillus paracasei Lc 10
Subsystem of AGORA2 Lactobacillus paracasei Lc 10, a genome-scale metabolic model of Lactobacillus paracasei Lc 10, version 2.01. It holds 5 reactions and 6 genes.
Reactions are grouped by the subsystem they have in other AGORA2 strains.

1. CMP-N-acetylneuraminate:alpha-N-acetylneuraminyl-2,3-beta-D-galactoside alpha-2,8-N-acetylneuraminyltransferase
   CMP-N-acetyl-beta-neuraminate(2-) + alpha-N-acetylneuraminosyl-(2->3)-beta-D-galactosyl-(1->4)-beta-D-glucosylceramide(1-) ⇌ CMP + GD3 + H+  (cytoplasm)
   Genes: LCALC10_RS05810

2. CMP-N-acetylneuraminate:alpha-N-acetylneuraminyl-2,3-beta-D-galactoside alpha-2,8-N-acetylneuraminyltransferase
   alpha-N-Acetylneuraminyl-2,3-beta-D-galactosyl-R + CMP-N-acetyl-beta-neuraminate(2-) ⇌ alpha-N-Acetylneuraminyl-2,8-alpha-N-acetylneuraminyl-2,3-beta-D- galactosyl-R + CMP + H+  (cytoplasm)
   Genes: LCALC10_RS05810

3. Acylneuraminyl hydrolase
   N-acetylneuraminate + GT1b ⇌ GQ1 + H2O  (cytoplasm)
   Genes: LCALC10_RS11260 or LCALC10_RS10530 or WP_003606118.1 or LCALC10_RS01310

4. Acylneuraminyl hydrolase
   N-acetylneuraminate + D-galactosyl-N-acylsphingosine + H+ ⇌ N-Acetylneuraminyl-Galactosylceramide + H2O  (cytoplasm)
   Genes: LCALC10_RS01310 or WP_003606118.1 or LCALC10_RS10530 or LCALC10_RS11260

5. D-Galactosyl-N-acetyl-D-galactosaminyl-(N-acetylneuraminyl)-D- galactosyl-D-glucosylceramide galactohydrolase
   ganglioside GM1 + H2O ⇌ N-Acetyl-D-galactosaminyl-1,4-beta-N-acetylneuraminyl-2,3-alpha-D- galactosyl-1,4-beta-D-glucosylceramide + D-Galactose  (cytoplasm)
   Genes: LCALC10_RS12040